# Phosphatidylcholine Biosynthesis PC(18:1(9Z)/14:0) (SMP0166442, PW168111)

Organism: Rattus norvegicus
Category: Metabolite Pathway / Metabolic
Propagated by homology from PW015290

## Description
Phosphatidylcholines (PC) are a class of phospholipids that incorporate a phosphocholine headgroup into a diacylglycerol backbone. They are the most abundant phospholipid in eukaryotic cell membranes and has both structural and signalling roles. In eukaryotes, there exist two phosphatidylcholine biosynthesis pathways: the Kennedy pathway and the methylation pathway. The Kennedy pathway begins with the direct phosphorylation of free choline into phosphocholine followed by conversion into CDP-choline and subsequently phosphatidylcholine. It is the major synthesis route in animals. The methylation pathway involves the 3 successive methylations of phosphatidylethanolamine to form phosphatidylcholine. The first reaction of the Kennedy pathway involves the cytosol-localized enzyme choline/ethanolamine kinase catalyzing the conversion of choline into phosphocholine. Second, choline-phosphate cytidylyltransferase, localized to the endoplasmic reticulum membrane, catalyzes the conversion of phosphocholine to CDP-choline. Last, choline/ethanolaminephosphotransferase catalyzes phosphatidylcholine biosynthesis from CDP-choline. It requires either magnesium or manganese ions as cofactors. A parallel Kennedy pathway forms phosphatidylethanolamine from ethanolamine - the only difference being a different enzyme, ethanolamine-phosphate cytidylyltransferase, catalyzing the second step. Phosphatidylethanolamine is also synthesized from phosphatidylserine in the mitochondrial membrane by phosphatidylserine decarboxylase. Phosphatidylethanolamine funnels into the methylation pathway in which phosphatidylethanolamine N-methyltransferase (PEMT) then catalyzes three sequential N-methylation steps to convert phosphatidylethanolamine to phosphatidylcholine. PEMT uses S-adenosyl-L-methionine as a methyl donor.

## Proteins
Ethanolamine-phosphate cytidylyltransferase (Pcyt2, Q6AZ30); Ethanolamine-phosphate cytidylyltransferase (Pcyt2, O88637); Phosphatidylethanolamine N-methyltransferase (Pemt, Q08388); Phosphatidylethanolamine N-methyltransferase (Pemt, Q5BK89); Choline-phosphate cytidylyltransferase; Choline/ethanolamine kinase; Choline/EthanolaminePhosphoTransferase

## Genes in the diagram
Pcyt1b, Etnk2, Selenoi, Pisd

## Metabolites
Adenosine diphosphate; Adenosine triphosphate; Carbon dioxide; CDP-Choline; CDP-ethanolamine; Choline; Cytidine monophosphate; Cytidine triphosphate; DG(18:1(9Z)/14:0/0:0); Ethanolamine; Hydrogen Ion; O-Phosphoethanolamine; PC(18:1(9Z)/14:0); PE(18:1(9Z)/14:0); PE-NMe(18:1(9Z)/14:0); PE-NMe2(18:1(9Z)/14:0); Phosphorylcholine; PS(18:1(9Z)/14:0); Pyrophosphate; S-Adenosylhomocysteine; S-Adenosylmethionine

## Reactions among these elements
1. Ethanolamine + Adenosine triphosphate => O-Phosphoethanolamine + Adenosine diphosphate + Hydrogen Ion; catalysed by Choline/ethanolamine kinase (Chka)
2. Cytidine triphosphate + O-Phosphoethanolamine => Pyrophosphate + CDP-ethanolamine; catalysed by Ethanolamine-phosphate cytidylyltransferase (Pcyt2)
3. CDP-ethanolamine + DG(18:1(9Z)/14:0/0:0) => Cytidine monophosphate + PE(18:1(9Z)/14:0); catalysed by Choline/ethanolaminephosphotransferase
4. S-Adenosylmethionine + PE(18:1(9Z)/14:0) => S-Adenosylhomocysteine + PE-NMe(18:1(9Z)/14:0); catalysed by Phosphatidylethanolamine N-methyltransferase
5. PE-NMe(18:1(9Z)/14:0) + S-Adenosylmethionine => PE-NMe2(18:1(9Z)/14:0) + S-Adenosylhomocysteine; catalysed by Phosphatidylethanolamine N-methyltransferase
6. S-Adenosylmethionine + PE-NMe2(18:1(9Z)/14:0) => S-Adenosylhomocysteine + PC(18:1(9Z)/14:0); catalysed by Phosphatidylethanolamine N-methyltransferase
7. Choline + Adenosine triphosphate => Phosphorylcholine + Adenosine diphosphate; catalysed by Choline/ethanolamine kinase (Chka)
8. Phosphorylcholine + Cytidine triphosphate + Hydrogen Ion => CDP-Choline + Pyrophosphate; catalysed by Choline-phosphate cytidylyltransferase (Pcyt1a)
9. CDP-Choline + DG(18:1(9Z)/14:0/0:0) => Cytidine monophosphate + Hydrogen Ion + PC(18:1(9Z)/14:0); catalysed by Choline/ethanolaminephosphotransferase
10. Phosphorylcholine => CDP-Choline; catalysed by Choline-phosphate cytidylyltransferase A (Pcyt2)
11. PS(18:1(9Z)/14:0) + Hydrogen Ion => PE(18:1(9Z)/14:0) + Carbon dioxide; catalysed by phosphatidylserine decarboxylase, Phosphatidylserine decarboxylase

## References
PMID 10493918, PMID 15489334, PMID 22673903, PMID 15057822, PMID 15632090